One subsystem of Path2Models BMID000000140764, a genome-scale metabolic model of Thermosipho africanus (strain TCF52B): 22 reactions and 25 genes.
The model assigns no subsystems; reactions are grouped by the KEGG pathway of their KEGG reaction, so a group may be only a fragment of its pathway. Arrows are two-way because the pipeline did not curate directions.

reaction | equation | compartment | EC | gene rule | PMID
L-aspartate:NADP+ oxidoreductase (deaminating) | H(+) + H(+) + Iminoaspartate + NADPH <=> L-aspartate(1-) + NADP(+) | intracellular | 1.4.1.21 | THA_1920 | -
L-aspartate:NAD+ oxidoreductase (deaminating) | H(+) + H(+) + NADH(2-) + Iminoaspartate <=> L-aspartate(1-) + NAD(+) | intracellular | 1.4.1.21 | THA_1920 | -
L-aspartate:oxygen oxidoreductase | H(+) + hydrogen peroxide + Iminoaspartate <=> dioxygen + L-aspartate(1-) | intracellular | 1.4.3.16 | THA_1920 | -
Deamido-NAD+:L-glutamine amido-ligase (AMP-forming) | H2O + ATP + deamido-NAD(2-) + L-glutamine zwitterion <=> H(+) + diphosphate(3-) + AMP + NAD(+) + L-glutamate | intracellular | 6.3.1.5, 6.3.5.1 | THA_1720 or THA_303 or MetaCyc_GJOH_1759_MONOMER or MetaCyc_GJOH_1851_MONOMER | -
deamido-NAD+:ammonia ligase (AMP-forming) | H(+) + diphosphate(3-) + AMP + NAD(+) <=> NH4(+) + ATP + deamido-NAD(2-) | intracellular | 6.3.1.5, 6.3.5.1 | THA_303 or THA_1720 or MetaCyc_GJOH_309_MONOMER or MetaCyc_GJOH_1759_MONOMER or MetaCyc_GJOH_1851_MONOMER | -
ATP:nicotinamide-nucleotide adenylyltransferase | H(+) + nicotinate beta-D-ribonucleotide + ATP <=> diphosphate(3-) + deamido-NAD(2-) | intracellular | 2.7.7.1, 2.7.7.18 | THA_758 or MetaCyc_GJOH_778_MONOMER | -
Nicotinate-nucleotide:pyrophosphate phosphoribosyltransferase (carboxylating) | 2 H(+) + 5-phosphoribosyl diphosphate + quinolinate(2-) <=> diphosphate(3-) + CO(2) + nicotinate beta-D-ribonucleotide | intracellular | 2.4.2.19 | THA_1922 or MetaCyc_GJOH_1962_MONOMER | -
Nicotinate D-ribonucleotide phosphohydrolase | nicotinate beta-D-ribonucleotide + H2O <=> beta-D-ribosylnicotinate + phosphate | intracellular | 3.1.3.5 | THA_358 or THA_973 | -
Nicotinate D-ribonucleoside:orthophosphate ribosyltransferase | H(+) + nicotinate + alpha-D-ribose 1-phosphate(2-) <=> beta-D-ribosylnicotinate + phosphate | intracellular | 2.4.2.1 | THA_1859 or THA_957 | -
Nicotinate D-ribonucleotide:diphosphate phosphoribosyltransferase | H(+) + nicotinate + 5-phosphoribosyl diphosphate <=> diphosphate(3-) + nicotinate beta-D-ribonucleotide | intracellular | 2.4.2.11 | THA_180 or MetaCyc_GJOH_185_MONOMER | -
Nicotinamide-D-ribonucleotide amidohydrolase | H2O + beta-nicotinamide D-ribonucleotide <=> NH4(+) + nicotinate beta-D-ribonucleotide | intracellular | 3.5.1.42 | MetaCyc_GJOH_1024_MONOMER | -
Nicotinamide amidohydrolase | H2O + nicotinamide <=> NH4(+) + nicotinate | intracellular | 3.5.1.19 | THA_290 or MetaCyc_GJOH_296_MONOMER or MetaCyc_GJOH_871_MONOMER | -
ATP:nicotinamide-nucleotide adenylyltransferase | H(+) + ATP + beta-nicotinamide D-ribonucleotide <=> diphosphate(3-) + NAD(+) | intracellular | 2.7.7.1, 2.7.7.18 | THA_758 | -
ATP:NAD+ 2'-phosphotransferase | H(+) + NADP(+) + ADP <=> ATP + NAD(+) | intracellular | 2.7.1.23 | THA_1874 or MetaCyc_GJOH_1914_MONOMER | -
NADPH:NAD+ oxidoreductase | NADPH + NAD(+) <=> NADH(2-) + NADP(+) | intracellular | 1.6.1.1, 1.6.1.2 | THA_1874 | -
NADP+ 2'-phosphohydrolase | H2O + NADP(+) <=> NAD(+) + phosphate | intracellular | 3.1.3.- | - | -
NAD+ phosphohydrolase | H2O + NAD(+) <=> 2 H(+) + AMP + beta-nicotinamide D-ribonucleotide | intracellular | 3.6.1.22, 3.6.1.9, 6.5.1.2 | MetaCyc_GJOH_365_MONOMER | -
Nicotinamide ribonucleotide phosphohydrolase | H2O + beta-nicotinamide D-ribonucleotide <=> beta-nicotinamide D-riboside + phosphate | intracellular | 3.1.3.5 | THA_358 or THA_973 or MetaCyc_GJOH_365_MONOMER | -
N-Ribosylnicotinamide:orthophosphate ribosyltransferase | H(+) + nicotinamide + alpha-D-ribose 1-phosphate(2-) <=> beta-nicotinamide D-riboside + phosphate | intracellular | 2.4.2.1 | THA_1859 or THA_957 | -
Nicotinamide D-ribonucleotide phosphoribohydrolase | H2O + beta-nicotinamide D-ribonucleotide <=> H(+) + nicotinamide + D-ribose 5-phosphate | intracellular | 3.2.2.14 | - | -
NAD nucleosidase, mitochondrial | H2O + NAD(+) <=> H(+) + nicotinamide + ADP-D-ribose | intracellular | 3.2.2.5, 3.2.2.6, 3.5.1.- | - | -
glycerone phosphate:iminosuccinate alkyltransferase (cyclizing) | Iminoaspartate + glycerone phosphate <=> 2 H2O + quinolinate(2-) + phosphate | intracellular | 2.5.1.72 | THA_1921 or MetaCyc_GJOH_1961_MONOMER | -

Genes: THA_1920, THA_1921, MetaCyc_GJOH_1961_MONOMER, THA_1922, MetaCyc_GJOH_1962_MONOMER, THA_358, THA_973, THA_1859, THA_957, THA_758, MetaCyc_GJOH_778_MONOMER, THA_1720, THA_303, MetaCyc_GJOH_1759_MONOMER, MetaCyc_GJOH_1851_MONOMER, MetaCyc_GJOH_309_MONOMER, THA_180, MetaCyc_GJOH_185_MONOMER, THA_290, MetaCyc_GJOH_296_MONOMER, MetaCyc_GJOH_871_MONOMER, MetaCyc_GJOH_365_MONOMER, THA_1874, MetaCyc_GJOH_1914_MONOMER, MetaCyc_GJOH_1024_MONOMER

Subsystem: Nicotinate and nicotinamide metabolism